Phenylalanine metabolism in an organism or community that the file does not name
Subsystem of Lactobacillus_SEED_model (itsamit/BovineGut), a genome-scale metabolic model of an organism or community that the file does not name. It holds 3 reactions and 5 genes.
The model file names no subsystems; reactions are grouped by the subsystem or pathway that their identifiers have in BiGG, VMH, KEGG or MetaCyc, so a group may be only a fragment of its pathway.

1. 2-phenylacetamide amidohydrolase (rxn01843_c0), EC 3.5.1.4
   H2O + H+ + 2-Phenylacetamide <=> NH3 + PACT  (cytosol_0)
   Genes: fig|6666666.1104740.peg.418

2. acetaldehyde:NAD+ oxidoreductase (CoA-acetylating) (rxn00171_c0), EC 1.2.1.10
   NAD + CoA + Acetaldehyde <=> NADH + Acetyl-CoA + H+  (cytosol_0)
   Genes: fig|6666666.1104740.peg.1532 or fig|6666666.1104740.peg.1872

3. L-Phenylalanine:2-oxoglutarate aminotransferase (rxn00493_c0), EC 2.6.1.1, 2.6.1.5, 2.6.1.57
   2-Oxoglutarate + L-Phenylalanine <=> L-Glutamate + Phenylpyruvate  (cytosol_0)
   Genes: fig|6666666.1104740.peg.1317 or ((fig|6666666.1104740.peg.2019) and unknown gene)

Genes: fig|6666666.1104740.peg.418, fig|6666666.1104740.peg.1532, fig|6666666.1104740.peg.1872, fig|6666666.1104740.peg.1317, fig|6666666.1104740.peg.2019